One subsystem of 49319.0 (lanl/friendlyNets), a genome-scale metabolic model of Rubrobacter xylanophilus: 12 reactions and 24 genes.
The model file names no subsystems; reactions are grouped by the subsystem or pathway that their identifiers have in BiGG, VMH, KEGG or MetaCyc, so a group may be only a fragment of its pathway.

reaction | equation | compartment | EC | gene rule | PMID
Octanoyl-CoA:oxygen 2-oxidoreductase | FAD + Octanoyl-CoA + H+ <-> FADH2 + (2E)-Octenoyl-CoA | cytosol | 1.3.3.6, 1.3.99.-, 1.3.99.13 | WP_143527884.1 or WP_143527301.1 or WP_244299652.1 or WP_143528858.1 or WP_143527852.1 or WP_143527771.1 | -
(S)-3-Hydroxybutanoyl-CoA:NAD+ oxidoreductase | NAD + (S)-3-Hydroxybutyryl-CoA <-> NADH + H+ + Acetoacetyl-CoA | cytosol | 1.1.1.211, 1.1.1.35 | WP_143527850.1 or WP_143527279.1 or WP_143527486.1 or WP_143527482.1 or WP_143527302.1 or WP_143527815.1 or WP_172620703.1 or WP_143527850.1 or WP_143527714.1 or WP_244299965.1 or WP_143528261.1 | -
Acetyl-CoA:acetyl-CoA C-acetyltransferase | 2 Acetyl-CoA <-> CoA + Acetoacetyl-CoA | cytosol | 2.3.1.9 | WP_143527259.1 or WP_143527851.1 or WP_143527102.1 or WP_143527741.1 or WP_143527774.1 or WP_143527259.1 or WP_143527851.1 or WP_143527102.1 or WP_143527895.1 or WP_143527741.1 or WP_143527774.1 | -
Lauroyl-CoA:(acceptor) 2,3-oxidoreductase | Lauroyl-CoA + FAD + H+ <-> (2E)-Dodecenoyl-CoA + FADH2 | cytosol | 1.3.3.6, 1.3.99.-, 1.3.99.13 | WP_143527884.1 or WP_143527301.1 or WP_244299652.1 or WP_143528858.1 or WP_143527852.1 or WP_143527771.1 | -
Decanoyl-CoA:(acceptor) 2,3-oxidoreductase | Decanoyl-CoA + FAD + H+ <-> FADH2 + (2E)-Decenoyl-CoA | cytosol | 1.3.3.6, 1.3.99.-, 1.3.99.13 | WP_143527884.1 or WP_143527301.1 or WP_244299652.1 or WP_143528858.1 or WP_143527852.1 or WP_143527771.1 | -
Glutaryl-CoA:(acceptor) 2,3-oxidoreductase (decarboxylating) | Glutaryl-CoA + FAD + H+ -> CO2 + Crotonyl-CoA + FADH2 | cytosol | 1.3.99.7 | WP_143527301.1 or WP_244299652.1 or WP_143528858.1 or WP_143527852.1 or WP_143527771.1 or WP_143527267.1 or WP_244299876.1 | -
Butanoyl-CoA:oxygen 2-oxidoreductase | Crotonyl-CoA + FADH2 -> Butyryl-CoA + FAD + H+ | cytosol | 1.3.3.6, 1.3.8.1, 1.3.99.- | WP_143527884.1 or WP_143527301.1 or WP_244299652.1 or WP_143528858.1 or WP_143527852.1 or WP_143527771.1 | -
(S)-3-Hydroxybutanoyl-CoA hydro-lyase | (S)-3-Hydroxybutyryl-CoA <-> H2O + Crotonyl-CoA | cytosol | 4.2.1.-, 4.2.1.17, 4.2.1.55 | WP_143527482.1 or WP_143527302.1 or WP_143527815.1 or WP_172620703.1 or WP_143527850.1 or WP_143527714.1 or WP_244299965.1 or WP_143528261.1 | -
Tetradecanoyl-CoA:(acceptor) 2,3-oxidoreductase | FAD + H+ + Myristoyl-CoA <-> (2E)-Tetradecenoyl-CoA + FADH2 | cytosol | 1.3.3.6, 1.3.99.-, 1.3.99.13 | WP_143527301.1 or WP_244299652.1 or WP_143528858.1 or WP_143527852.1 or WP_143527771.1 | -
(S)-3-Hydroxybutanoyl-CoA 3-epimerase | (S)-3-Hydroxybutyryl-CoA <-> (R)-3-Hydroxybutanoyl-CoA | cytosol | 5.1.2.3 | WP_143527850.1 | -
Palmitoyl-CoA:oxygen 2-oxidoreductase | FAD + H+ + Palmitoyl-CoA <-> FADH2 + (2E)-Hexadecenoyl-CoA | cytosol | 1.3.3.6, 1.3.8.9, 1.3.99.- | WP_143527884.1 or WP_143527301.1 or WP_244299652.1 or WP_143528858.1 or WP_143527852.1 or WP_143527771.1 | -
Hexanoyl-CoA:(acceptor) 2,3-oxidoreductase | FAD + H+ + Hexanoyl-CoA <-> (2E)-Hexenoyl-CoA + FADH2 | cytosol | 1.3.3.6, 1.3.8.1, 1.3.99.- | WP_143527884.1 or WP_143527301.1 or WP_244299652.1 or WP_143528858.1 or WP_143527852.1 or WP_143527771.1 | -

Subsystem: Fatty Acid Degradation